One subsystem of NT5032 (franciscozorrilla/melanie_screen_GEMs), a genome-scale metabolic model of an organism or community that the file does not name: 10 reactions and 8 genes.
The model file names no subsystems; reactions are grouped by the subsystem or pathway that their identifiers have in BiGG, VMH, KEGG or MetaCyc, so a group may be only a fragment of its pathway.

reaction | equation | compartment | EC | gene rule | PMID
Folate reductase | Nicotinamide adenine dinucleotide phosphate - reduced + Folate → 7,8-Dihydrofolate + Nicotinamide adenine dinucleotide phosphate | cytosol | 1.5.1.3 | NZ_CP075979_1_47 | -
Formate-tetrahydrofolate ligase | ATP + Formate + 5,6,7,8-Tetrahydrofolate → 10-Formyltetrahydrofolate + ADP + Phosphate | cytosol | 6.3.4.3 | NZ_CP075979_1_2648 | -
Methenyltetrahydrofolate cyclohydrolase | H2O + 5,10-Methenyltetrahydrofolate ⇌ 10-Formyltetrahydrofolate + H+ | cytosol | 3.5.4.9 | NZ_CP075979_1_2002 or NZ_CP075979_1_2047 or NZ_CP075979_1_2648 | -
Glycolaldehyde dehydrogenase | Glycolaldehyde + H2O + Nicotinamide adenine dinucleotide → Glycolate + 2 H+ + Nicotinamide adenine dinucleotide - reduced | cytosol | 1.2.1.21 | NZ_CP075979_1_2492 | -
Glycine Cleavage System | Glycine + Nicotinamide adenine dinucleotide + 5,6,7,8-Tetrahydrofolate → CO2 + 5,10-Methylenetetrahydrofolate + Nicotinamide adenine dinucleotide - reduced + Ammonium | cytosol | 2.1.2.10 | NZ_CP075979_1_1081 | -
Methylenetetrahydrofolate dehydrogenase (NADP) | 5,10-Methylenetetrahydrofolate + Nicotinamide adenine dinucleotide phosphate ⇌ 5,10-Methenyltetrahydrofolate + Nicotinamide adenine dinucleotide phosphate - reduced | cytosol | 1.5.1.5 | NZ_CP075979_1_2002 | -
Tetrahydrofolate aminomethyltransferase | H2O + 5,10-Methenyltetrahydrofolate → 5-Formyltetrahydrofolate + H+ | cytosol | 2.1.2.10 | - | -
5 formethyltetrahydrofolate cyclo ligase | 5-Formyltetrahydrofolate + ATP → ADP + 5,10-Methenyltetrahydrofolate + Phosphate | cytosol | 6.3.3.2 | NZ_CP075979_1_2506 | -
2-amino-4-hydroxy-6-hydroxymethyldihydropteridine diphosphokinase | ATP + 2 Amino 4 hydroxy 6 hydroxymethyl 7 8 dihydropteridine → AMP + H+ + 2 Amino 4 hydroxy 6 hydroxymethyl 7 8 dihydropteridine diphosphate C7H8N5O8P2 | cytosol | - | NZ_CP075979_1_1205 | -
Dihydropteroate synthase | 4-Aminobenzoate + 2 Amino 4 hydroxy 6 hydroxymethyl 7 8 dihydropteridine diphosphate C7H8N5O8P2 → Dihydropteroate + Diphosphate | cytosol | 2.5.1.15 | - | -

Genes: NZ_CP075979_1_47, NZ_CP075979_1_2506, NZ_CP075979_1_2648, NZ_CP075979_1_2492, NZ_CP075979_1_1081, NZ_CP075979_1_1205, NZ_CP075979_1_2002, NZ_CP075979_1_2047

Subsystem: Folate Metabolism